DP (cumbof/muODE): mycobactin biosynthesis
Organism: an organism or community that the file does not name
5 reactions and 4 genes.

1. Malonyl-CoA:[acyl-carrier-protein] S-malonyltransferase, EC 2.3.1.85, 2.3.1.86
   Malonyl-CoA + ACP => CoA + Malonyl-acyl-carrierprotein-  (cytosol)
   Genes: DS996351_1_210 or DS996354_1_40 or DS996359_1_150 or DS996359_1_69

2. myristate-[acyl-carrier-protein] ligase, EC 6.2.1.20
   ATP + ACP + Myristic acid => PPi + H+ + AMP + Myristoyl-ACP  (cytosol)
   Genes: DS996351_1_210

3. laurate-[acyl-carrier-protein] ligase, EC 6.2.1.20
   ATP + ACP + ddca => PPi + H+ + AMP + Dodecanoyl-ACP  (cytosol)
   Genes: DS996351_1_210

4. acyl-[acyl-carrier-protein] synthetase  (n-C10:0), EC 6.2.1.20
   ATP + ACP + Decanoate => PPi + H+ + AMP + Decanoyl-ACP  (cytosol)
   Genes: DS996351_1_210

5. acyl-[acyl-carrier-protein] synthetase  (n-C8:0), EC 6.2.1.20
   ATP + ACP + octanoate => PPi + H+ + AMP + Octanoyl-ACP  (cytosol)
   Genes: DS996351_1_210